Phenylalanine metabolism in Lactobacillus helveticus R0052
Subsystem of AGORA2 Lactobacillus helveticus R0052, a genome-scale metabolic model of Lactobacillus helveticus R0052, version 2.01. It holds 10 reactions and 3 genes.
Reactions are grouped by the subsystem they have in other AGORA2 strains.

- D-Erythrose 4-phosphate + H2O + Phosphoenolpyruvate → 2-Dehydro-3-deoxy-D-arabino-heptonate 7-phosphate + phosphate in the cytoplasm. 3-deoxy-D-arabino-heptulosonate 7-phosphate synthetase (EC 4.1.2.15), no gene assigned. MetaNetX MNXR1486.
- 2-Dehydro-3-deoxy-D-arabino-heptonate 7-phosphate → 3-Dehydroquinate + phosphate in the cytoplasm. 3-dehydroquinate synthase (EC 4.2.3.4), no gene assigned. MetaNetX MNXR1594.
- 3-Dehydroquinate → 3-Dehydroshikimate + H2O in the cytoplasm. 3-dehydroquinate dehydratase, irreversible (EC 4.2.1.10), no gene assigned. MetaNetX MNXR55233.
- 3-Dehydroshikimate + H+ + NADPH ⇌ NADP+ + Shikimate in the cytoplasm. shikimate dehydrogenase (EC 1.1.1.25), no gene assigned. MetaNetX MNXR55917.
- ATP + Shikimate → ADP + H+ + Shikimate 5-phosphate in the cytoplasm. shikimate kinase (EC 2.7.1.71), no gene assigned. MetaNetX MNXR4842.
- Phosphoenolpyruvate + Shikimate 5-phosphate ⇌ 5-O-(1-Carboxyvinyl)-3-phosphoshikimate + phosphate in the cytoplasm. 3-phosphoshikimate 1-carboxyvinyltransferase (EC 2.5.1.19), no gene assigned. MetaNetX MNXR4464.
- 5-O-(1-Carboxyvinyl)-3-phosphoshikimate → chorismate + phosphate in the cytoplasm. chorismate synthase (EC 4.2.3.5), no gene assigned. MetaNetX MNXR1160.
- L-Arogenate + Oxaloacetate ⇌ L-aspartate + Prephenate in the cytoplasm. L-arogenate:2-oxoglutarate aminotransferase (EC 2.6.1.57), encoded by 880633.7.771_21.peg. MetaNetX MNXR8691.
- 2-Oxoglutarate + L-phenylalanine ⇌ L-glutamate + keto-phenylpyruvate in the cytoplasm. Phenylalanine Transaminase (EC 2.6.1.1, 2.6.1.42, 2.6.1.5, 2.6.1.57, 2.6.1.58, 2.6.1.9), encoded by 880633.7.771_21.peg. Rhea 25155; KEGG R00694; MetaNetX MNXR102631.
- H+ + L-phenylalanine → CO2 + 2-phenylethanamine in the cytoplasm. L-Phenylalanine Carboxy-Lyase (EC 4.1.1.28, 4.1.1.53), encoded by ppc or R0052_RS05200. Rhea 19720; KEGG R00699; MetaNetX MNXR102650.

Genes: 880633.7.771_21.peg, ppc, R0052_RS05200